Central Metabolism in an organism or community that the file does not name
Subsystem of bin_50_metaspades (gzampieri/coco_paper), a genome-scale metabolic model of an organism or community that the file does not name. It holds 6 reactions and 10 genes.
The model file names no subsystems; reactions are grouped by the subsystem or pathway that their identifiers have in BiGG, VMH, KEGG or MetaCyc, so a group may be only a fragment of its pathway.

1. Isobutyryl-CoA mutase, EC 5.4.99.13
   Butanoyl-CoA <-> Isobutyryl-CoA  (cytosol)

2. Inositol 2-dehydrogenase, EC 1.1.1.18
   Myo-Inositol + NAD+ -> H+ + NADH + 2-Inosose  (cytosol)
   Genes: bin_50_metaspades__14_50 or bin_50_metaspades__19_30

3. 2-ketoglutarate ferredoxin oxidoreductase
   2-Oxoglutarate + CoA + Ferredoxin (oxidized form 4:2) -> CO2 + H+ + Succinyl-CoA + Ferredoxin (reduced form 4:2)  (cytosol)
   Genes: bin_50_metaspades__9_37 and bin_50_metaspades__9_38 and bin_50_metaspades__9_39 and bin_50_metaspades__9_40

4. 3-oxoacid CoA-transferase (Succinyl-CoA: acetoacetate), EC 2.8.3.5
   Acetoacetate + Succinyl-CoA -> Acetoacetyl-CoA + Succinate  (cytosol)
   Genes: bin_50_metaspades__4_86

5. Fumarate reductase / succinate dehydrogenase (irreversible) (periplasmic, membrane potential dissipating)
   Menaquinone 8 [cytosol] + Succinate [cytosol] + 2 H+ [periplasm] -> Fumarate [cytosol] + 2 H+ [cytosol] + Menaquinol 8 [cytosol]
   Genes: bin_50_metaspades__37_6 and bin_50_metaspades__9_36

6. Pyruvate,phosphate dikinase., EC 2.7.9.1
   ATP + Phosphate + Pyruvate -> AMP + H+ + Phosphoenolpyruvate + Diphosphate  (cytosol)
   Genes: bin_50_metaspades__39_6

Genes: bin_50_metaspades__37_6, bin_50_metaspades__9_36, bin_50_metaspades__14_50, bin_50_metaspades__19_30, bin_50_metaspades__4_86, bin_50_metaspades__9_37, bin_50_metaspades__9_38, bin_50_metaspades__9_39, bin_50_metaspades__9_40, bin_50_metaspades__39_6